VYCS01-draft (chinnyy/Gapseq_sponge_MAGs): ethylmalonyl-CoA pathway
Organism: an organism or community that the file does not name
5 reactions and 3 genes.

reaction | equation | compartment | EC | gene rule | PMID
rxn00178_c0: Acetyl-CoA:acetyl-CoA C-acetyltransferase | 2 Acetyl-CoA <-> CoA + Acetoacetyl-CoA | cytosol | 2.3.1.16, 2.3.1.9 | contig_1_602206_603249 or contig_1_602161_602661 | -
rxn00874_c0: butanoyl-CoA:acetyl-CoA C-butanoyltransferase | Acetyl-CoA + Butyryl-CoA <-> CoA + 3-Oxohexanoyl-CoA | cytosol | 2.3.1.16 | contig_1_602206_603249 or contig_1_602161_602661 | -
rxn02167_c0: (S)-3-Hydroxybutanoyl-CoA hydro-lyase | (S)-3-Hydroxybutyryl-CoA <-> H2O + Crotonyl-CoA | cytosol | 4.2.1.150 | contig_1_1255121_1254363 | -
rxn02168_c0: (3R)-3-Hydroxybutanoyl-CoA hydro-lyase | (R)-3-Hydroxybutanoyl-CoA <-> H2O + Crotonyl-CoA | cytosol | 4.2.1.150 | contig_1_1255121_1254363 | -
rxn03874_c0: rxn03874 | H+ + H2O + Crotonyl-CoA <-> 3-Hydroxybutanoyl-CoA | cytosol | 4.2.1.150 | contig_1_1255121_1254363 | -